indole-3-acetate biosynthesis IV (bacteria) in an organism or community that the file does not name
Subsystem of 380_genome (pavan-kumar-s/community_modelling), a genome-scale metabolic model of an organism or community that the file does not name. It holds 8 reactions and 1 gene.

- H2O + Acetamide => NH3 + Acetate in the cytosol. Acetamide amidohydrolase (EC 3.5.1.4), encoded by NODE_8_259924_258461.
- H2O + H+ + 2-Phenylacetamide => NH3 + PACT in the cytosol. 2-phenylacetamide amidohydrolase (EC 3.5.1.4), encoded by NODE_8_259924_258461.
- H2O + Indole-3-acetamide => NH3 + Indoleacetate in the cytosol. Indole-3-acetamide amidohydrolase (EC 3.5.1.4), encoded by NODE_8_259924_258461.
- H2O + 4-Guanidinobutanamide => NH3 + 4-Guanidinobutanoate in the cytosol. 4-Guanidinobutanamide amidohydrolase (EC 3.5.1.4), encoded by NODE_8_259924_258461.
- H2O + Acrylamide => NH3 + Acrylate in the cytosol. AMID5 (EC 3.5.1.4), encoded by NODE_8_259924_258461.
- H2O + Benzamide => NH3 + Benzoate in the cytosol. Acylamide aminohydrolase (EC 3.5.1.4), encoded by NODE_8_259924_258461.
- H2O + Monocarboxylic acid amide => NH3 + Carboxylic acid in the cytosol. Monocarboxylic acid amide amidohydrolase (EC 3.5.1.4), encoded by NODE_8_259924_258461.
- H2O + Nicotinamide => NH3 + Niacin in the cytosol. Nicotinamidase (EC 3.5.1.4), encoded by NODE_8_259924_258461.